83558.19 (emmamglass/Bacterial_Pathogens_GENRE_Database): Folate biosynthesis
Organism: Chlamydia pneumoniae
11 reactions and 4 genes.
The model file names no subsystems; reactions are grouped by the subsystem or pathway that their identifiers have in BiGG, VMH, KEGG or MetaCyc, so a group may be only a fragment of its pathway.
The model names genes by KEGG entries, such as cpn:CPn0757. These are probably homologs, not this organism's own genes.

reaction | equation | compartment | EC | gene rule | PMID
rxn30368_c: Dihydroneopterin Aldolase | Dihydroneopterin <-> Glycolaldehyde + 6-hydroxymethyl dihydropterin | cytosol | 4.1.2.25 | cpn:CPn0757 | -
rxn30396_c: 2-amino-4-hydroxy-6-hydroxymethyldihydropteridine diphosphokinase | ATP + 6-hydroxymethyl dihydropterin <-> 2-Amino-4-hydroxy-6-hydroxymethyl-7-8-dihydropteridinediphosphate + AMP + 2 H+ | cytosol | 2.7.6.3 | cpn:CPn0758 | -
rxn30380_c: (2-amino-4-hydroxy-7,8-dihydropteridin-6-yl)methyl-diphosphate:4-aminobenzoate 2-amino-4-hydroxydihydropteridine-6-methenyltransferase | ABEE + 2-Amino-4-hydroxy-6-hydroxymethyl-7-8-dihydropteridinediphosphate -> PPi + Dihydropteroate | cytosol | 2.5.1.15 | cpn:CPn0758 | -
rxn19488_c: 7,8-dihydrofolate synthetase | Dihydropteroate + ATP + L-Glutamate -> Dihydrofolate + ADP + Phosphate + H+ | cytosol | 6.3.2.12, 6.3.2.17 | cpn:CPn0760 | -
rxn30369_c: 2-Amino-4-hydroxy-6-hydroxymethyl-7,8-dihydropteridine:4- | ABEE + 6-hydroxymethyl dihydropterin <-> H2O + Dihydropteroate | cytosol | 2.5.1.15 | cpn:CPn0758 | -
rxn30129_c: Folylpolyglutamate synthase | ATP + L-Glutamate + Tetrahydrofolate <-> THF-L-glutamate + ADP + Phosphate + H+ | cytosol | 6.3.2.17 | cpn:CPn0760 | -
rxn15454_c: Tetrahydrofolyl-[Glu](n):L-glutamate gamma-ligase (ADP-forming) | ATP + L-Glutamate <-> ADP + Phosphate + THF-L-glutamate | cytosol | 6.3.2.17 | cpn:CPn0760 | -
rxn00302_c: Gtp 8,9-Hydrolase | H2O + GTP -> Formamidopyrimidine nucleoside triphosphate + H+ | cytosol | 3.5.4.16 | fhw:RN87_10640 | -
rxn03419_c: Formamidopyrimidine Nucleoside Triphosphate Amidohydrolase | H2O + Formamidopyrimidine nucleoside triphosphate <-> 2,5-Diaminopyrimidine nucleoside triphosphate + Formate + H+ | cytosol | 3.5.4.16 | fhw:RN87_10640 | -
rxn03421_c: 2,5-Diaminopyrimidine Nucleoside Triphosphate Mutase | 2,5-Diaminopyrimidine nucleoside triphosphate <-> 2,5-Diamino-6-(5'-triphosphoryl-3',4'-trihydroxy-2'-oxopentyl)- amino-4-oxopyrimidine | cytosol | 3.5.4.16 | fhw:RN87_10640 | -
rxn03174_c: 2-Amino-4-Hydroxy-6-(Erythro-1,2,3-Trihydroxypropyl) Dihydropteridine Triphosphate Hydrolase | 2,5-Diamino-6-(5'-triphosphoryl-3',4'-trihydroxy-2'-oxopentyl)- amino-4-oxopyrimidine -> 7,8-Dihydroneopterin 3'-triphosphate + H2O | cytosol | 3.5.4.16 | fhw:RN87_10640 | -